Transport, Outer Membrane Porin in Escherichia coli str. K-12 substr. MG1655
Subsystem of EC_iCH360_unadjusted_kcats (klamt-lab/COBRA-k), a genome-scale metabolic model of Escherichia coli str. K-12 substr. MG1655. It holds 51 reactions and 4 genes.
The model file names no subsystems; reactions are grouped by the subsystem or pathway that their identifiers have in BiGG, VMH, KEGG or MetaCyc, so a group may be only a fragment of its pathway.

- H+ [extracellular space] -> H+ [periplasm]. Proton transport via diffusion (extracellular to periplasm), encoded by CPLX0-7533.
- H2O [extracellular space] -> H2O [periplasm]. H2O transport via diffusion (extracellular to periplasm), encoded by phoE [b0241] or ompF [b0929] or ompC [b2215] (can also be spontaneous).
- O2 [extracellular space] -> O2 [periplasm]. Oxygen transport via diffusion (extracellular to periplasm), encoded by CPLX0-7533.
- D-Glucose [extracellular space] -> D-Glucose [periplasm]. Glucose transport via diffusion (extracellular to periplasm), encoded by CPLX0-7533.
- Phosphate [extracellular space] -> Phosphate [periplasm]. Phosphate transport via diffusion (extracellular to periplasm), encoded by CPLX0-7533.
- Ammonium [extracellular space] -> Ammonium [periplasm]. Ammonia transport via diffusion (extracellular to periplasm), encoded by CPLX0-7533.
- CO2 [extracellular space] -> CO2 [periplasm]. CO2 transport via diffusion (extracellular to periplasm), encoded by CPLX0-7533.
- H+ [periplasm] -> H+ [extracellular space]. Proton transport via diffusion (extracellular to periplasm), encoded by CPLX0-7533.
- H2O [periplasm] -> H2O [extracellular space]. H2O transport via diffusion (extracellular to periplasm), encoded by phoE [b0241] or ompF [b0929] or ompC [b2215] (can also be spontaneous).
- O2 [periplasm] -> O2 [extracellular space]. Oxygen transport via diffusion (extracellular to periplasm), encoded by CPLX0-7533.
- Phosphate [periplasm] -> Phosphate [extracellular space]. Phosphate transport via diffusion (extracellular to periplasm), encoded by CPLX0-7533.
- Ammonium [periplasm] -> Ammonium [extracellular space]. Ammonia transport via diffusion (extracellular to periplasm), encoded by CPLX0-7533.
- CO2 [periplasm] -> CO2 [extracellular space]. CO2 transport via diffusion (extracellular to periplasm), encoded by CPLX0-7533.
- Acetate [extracellular space] -> Acetate [periplasm]. Acetate transport via diffusion (extracellular to periplasm), encoded by CPLX0-7533.
- Acetate [periplasm] -> Acetate [extracellular space]. Acetate transport via diffusion (extracellular to periplasm), encoded by CPLX0-7533.
- Acetaldehyde [extracellular space] -> Acetaldehyde [periplasm]. Acetaldehyde transport via diffusion (extracellular to periplasm), encoded by CPLX0-7533.
- Acetaldehyde [periplasm] -> Acetaldehyde [extracellular space]. Acetaldehyde transport via diffusion (extracellular to periplasm), encoded by CPLX0-7533.
- L-Glutamate [extracellular space] -> L-Glutamate [periplasm]. L-glutamate transport via diffusion (extracellular to periplasm), encoded by CPLX0-7533.
- L-Glutamate [periplasm] -> L-Glutamate [extracellular space]. L-glutamate transport via diffusion (extracellular to periplasm), encoded by CPLX0-7533.
- Glycerol [extracellular space] -> Glycerol [periplasm]. Glycerol transport via diffusion (extracellular to periplasm), encoded by CPLX0-7533.
- Glycerol [periplasm] -> Glycerol [extracellular space]. Glycerol transport via diffusion (extracellular to periplasm), encoded by CPLX0-7533.
- D-Gluconate [extracellular space] -> D-Gluconate [periplasm]. D-gluconate transport via diffusion (extracellular to periplasm), encoded by CPLX0-7533.
- D-Gluconate [periplasm] -> D-Gluconate [extracellular space]. D-gluconate transport via diffusion (extracellular to periplasm), encoded by CPLX0-7533.
- L-Glutamine [extracellular space] -> L-Glutamine [periplasm]. L-glutamine transport via diffusion (extracellular to periplasm), encoded by CPLX0-7533.
- L-Glutamine [periplasm] -> L-Glutamine [extracellular space]. L-glutamine transport via diffusion (extracellular to periplasm), encoded by CPLX0-7533.
- D-Lactate [extracellular space] -> D-Lactate [periplasm]. D-lactate transport via diffusion (extracellular to periplasm), encoded by CPLX0-7533.
- D-Lactate [periplasm] -> D-Lactate [extracellular space]. D-lactate transport via diffusion (extracellular to periplasm), encoded by CPLX0-7533.
- D-Fructose [extracellular space] -> D-Fructose [periplasm]. D-fructose transport via diffusion (extracellular to periplasm), encoded by CPLX0-7533.
- D-Fructose [periplasm] -> D-Fructose [extracellular space]. D-fructose transport via diffusion (extracellular to periplasm), encoded by CPLX0-7533.
- Fumarate [extracellular space] -> Fumarate [periplasm]. Fumarate transport via diffusion (extracellular to periplasm), encoded by CPLX0-7533.
- Fumarate [periplasm] -> Fumarate [extracellular space]. Fumarate transport via diffusion (extracellular to periplasm), encoded by CPLX0-7533.
- D-Xylose [extracellular space] -> D-Xylose [periplasm]. D-xylose transport via diffusion (extracellular to periplasm), encoded by CPLX0-7533.
- D-Xylose [periplasm] -> D-Xylose [extracellular space]. D-xylose transport via diffusion (extracellular to periplasm), encoded by CPLX0-7533.
- Pyruvate [extracellular space] -> Pyruvate [periplasm]. Pyruvate transport via diffusion (extracellular to periplasm), encoded by CPLX0-7533.
- Pyruvate [periplasm] -> Pyruvate [extracellular space]. Pyruvate transport via diffusion (extracellular to periplasm), encoded by CPLX0-7533.
- Sulfate [extracellular space] -> Sulfate [periplasm]. Sulfate transport via diffusion (extracellular to periplasm), encoded by CPLX0-7533.
- Sulfate [periplasm] -> Sulfate [extracellular space]. Sulfate transport via diffusion (extracellular to periplasm), encoded by CPLX0-7533.
- Succinate [extracellular space] -> Succinate [periplasm]. Succinate transport via diffusion (extracellular to periplasm), encoded by CPLX0-7533.
- Succinate [periplasm] -> Succinate [extracellular space]. Succinate transport via diffusion (extracellular to periplasm), encoded by CPLX0-7533.
- (R)-Glycerate [extracellular space] -> (R)-Glycerate [periplasm]. D-glycerate transport via diffusion (extracellular to periplasm), encoded by CPLX0-7533.
- (R)-Glycerate [periplasm] -> (R)-Glycerate [extracellular space]. D-glycerate transport via diffusion (extracellular to periplasm), encoded by CPLX0-7533.
- Ethanol [extracellular space] -> Ethanol [periplasm]. Ethanol transport via diffusion (extracellular to periplasm), encoded by CPLX0-7533.
- Ethanol [periplasm] -> Ethanol [extracellular space]. Ethanol transport via diffusion (extracellular to periplasm), encoded by CPLX0-7533.
- L-Malate [extracellular space] -> L-Malate [periplasm]. Malate transport via diffusion (extracellular to periplasm), encoded by CPLX0-7533.
- L-Malate [periplasm] -> L-Malate [extracellular space]. Malate transport via diffusion (extracellular to periplasm), encoded by CPLX0-7533.
- D-Ribose [extracellular space] -> D-Ribose [periplasm]. Ribose transport via diffusion (extracellular to periplasm), encoded by CPLX0-7533.
- D-Ribose [periplasm] -> D-Ribose [extracellular space]. Ribose transport via diffusion (extracellular to periplasm), encoded by CPLX0-7533.
- Formate [extracellular space] -> Formate [periplasm]. Formate transport via diffusion (extracellular to periplasm), encoded by CPLX0-7533.
- Formate [periplasm] -> Formate [extracellular space]. Formate transport via diffusion (extracellular to periplasm), encoded by CPLX0-7533.
- 2-Oxoglutarate [extracellular space] -> 2-Oxoglutarate [periplasm]. Alpha-ketoglutarate transport via diffusion (extracellular to periplasm), encoded by CPLX0-7533.
- 2-Oxoglutarate [periplasm] -> 2-Oxoglutarate [extracellular space]. Alpha-ketoglutarate transport via diffusion (extracellular to periplasm), encoded by CPLX0-7533.